One subsystem of Paenibacillus_graminis_C4D1M (opencobra/cobratoolbox), a genome-scale metabolic model of Paenibacillus graminis: 9 reactions and 8 genes.

1. Myo-Inositol 1-Phosphatase, EC 3.1.3.25
   H2O + 1D-myo-inositol 1-phosphate(2-) → myo-inositol + phosphate  (cytosol)
   Genes: g.1267.peg.4246

2. inositol 2 dehydrogenase, EC 1.1.1.18
   myo-inositol + NAD+ → 2-Inosose + H+ + NADH  (cytosol)
   Genes: g.1267.peg.4344 or g.1267.peg.5326 or g.1267.peg.3524

3. 2-Inosose dehydratase, EC 4.2.1.44
   2-Inosose → D-2,3-Diketo 4-deoxy-epi-inositol + H2O  (cytosol)
   Genes: g.1267.peg.5016

4. D-2,3-Diketo 4-deoxy-epi-inositol dehydratase, EC 3.7.1
   D-2,3-Diketo 4-deoxy-epi-inositol + H2O → 2-deoxy-5-keto-D-gluconic acid + H+  (cytosol)
   Genes: g.1267.peg.5360

5. 5-deoxy-glucuronate isomerase (EC 5.3.1.-)
   5-Deoxy glucuronic acid ⇌ 2-deoxy-5-keto-D-gluconic acid  (cytosol)
   Genes: g.1267.peg.5021

6. 2-Deoxy-5-Keto-D-gluconate kinase, EC 2.7.1.92
   ATP + 2-deoxy-5-keto-D-gluconic acid → ADP + 6-phosphonato-5-dehydro-2-deoxy-D-gluconate(3-) + H+  (cytosol)
   Genes: g.1267.peg.5021 and g.1267.peg.5659

7. D-2,3-Dikety 4-deoxy-epi-inisitol dehydratase
   D-2,3-Diketo 4-deoxy-epi-inositol + H2O → 5-Deoxy glucuronic acid + H+  (cytosol)
   Genes: g.1267.peg.5360

8. Myo-Inositol 3-Phosphatase, EC 3.1.3.25
   H2O + 1D-myo-inositol 3-phosphate(2-) → myo-inositol + phosphate  (cytosol)
   Genes: g.1267.peg.4246

9. Myo-Inositol 4-Phosphatase, EC 3.1.3.25
   H2O + 1D-myo-inositol 4-phosphate(2-) → myo-inositol + phosphate  (cytosol)
   Genes: g.1267.peg.4246

Subsystem: Inositol phosphate metabolism